One subsystem of m1GEM (ssbio/Alveolar-Macrophage), a genome-scale metabolic model of Homo sapiens: 6 reactions and 9 genes.

- H2O + PI pool -> H+ + inositol + phosphatidate-LD-PI pool in the cytosol. Phospholipase D (EC 3.1.4.4), encoded by PLD2. PMID 3135804.
- H2O + PI pool -> H+ + inositol + phosphatidate-LD-PI pool in the endoplasmic reticulum. Phospholipase D (EC 3.1.4.4), encoded by PLD1. PMID 3135804.
- H2O + phosphatidylinositol-4,5-bisphosphate <-> Pi + 1-phosphatidyl-1D-myo-inositol-5-phosphate in the mitochondria. Phosphatidylinositol-3,4-Bisphosphate 4-Phosphatase (EC 3.1.3.66), encoded by OXSM. PMID 11756679, 7556092, 7567999, 9295334, 9356448.
- ATP + 1-phosphatidyl-1D-myo-inositol-5-phosphate -> ADP + H+ + phosphatidylinositol-4,5-bisphosphate in the mitochondria. 1-Phosphatidylinositol 4-Kinase (EC 2.7.1.67), encoded by PI4KB or PI4KA. PMID 10358929, 11493657, 7961848, 9211928.
- ATP + phosphatidylinositol-3,5-bisphosphate -> ADP + H+ + phosphatidylinositol-3,4,5-trisphosphate in the endoplasmic reticulum. 1-Phosphatidylinositol-4-Phosphate 5-Kinase (EC 2.7.1.68), encoded by PIP4K2A or PIP4K2C or PIP4K2B. PMID 10231032, 10358929, 11493657, 9211928.
- H2O + phosphatidylinositol-3,4,5-trisphosphate <-> phosphatidylinositol-3,5-bisphosphate + Pi in the endoplasmic reticulum. Phosphatidylinositol-3,4,5-Trisphosphate 3-Phosphatase (EC 3.1.3.67), encoded by TPTE2. PMID 7556092.

Subsystem: Phosphatidylinositol phosphate metabolism